Glycine, serine and threonine metabolism in an organism or community that the file does not name
Subsystem of SRR9275180.asm1 (Gibbons-Lab/2021_microbiome_course_data), a genome-scale metabolic model of an organism or community that the file does not name. It holds 7 reactions and 8 genes.
The model file names no subsystems; reactions are grouped by the subsystem or pathway that their identifiers have in BiGG, VMH, KEGG or MetaCyc, so a group may be only a fragment of its pathway.

- Choline + NADP+ -> Betaine aldehyde + H+ + NADPH in the cytosol. CHOLD3, encoded by k141_10_1 or k141_61_73.
- L-2,4-Diaminobutanoate + 2-Oxoglutarate + H+ -> L-Aspartate 4-semialdehyde + L-Glutamate in the cytosol. DABAAT (EC 2.6.1.76), encoded by k141_41_4.
- Glycine + H+ + Lipoylprotein S2X -> S Aminomethyldihydrolipoylprotein CH6NS2X + CO2 in the cytosol. Glycine-cleavage complex (EC 1.4.4.2), encoded by k141_59_41 or (k141_59_41 and k141_61_25).
- 2-Oxobutanoate + CoA + NAD+ -> CO2 + NADH + Propanoyl-CoA in the cytosol. 2-Oxobutanoate dehydrogenase, cytosolic, encoded by k141_45_13 or k141_61_25.
- L-Serine -> 2-aminoprop-2-enoate + H2O + H+ in the cytosol. SERDA, encoded by k141_76_23.
- 2-aminoprop-2-enoate + H2O + H+ -> Ammonium + Pyruvate in the cytosol. APDH, no gene assigned.
- L-Serine -> H+ + Ammonia + Pyruvate in the cytosol. L-serine ammonia-lyase (EC 4.3.1.15, 4.3.1.17, 4.3.1.19), encoded by k141_21_7.